Protein export - Chlamydia trachomatis Ia/SotonIa3
KEGG pathway ctrj03060
Organism: Chlamydia trachomatis Ia/SotonIa3 (Prokaryotes > Bacteria > Chlamydiota > Chlamydia)
The steps and any description are KEGG's general ones. This genome's genes are matched to them by orthology.
Class: Genetic Information Processing > Folding, sorting and degradation

The protein export is the active transport of proteins from the cytoplasm to the exterior of the cell, or to the periplasmic compartment in Gram-negative bacteria. The sec dependent pathway is the general protein export system that transports newly synthesized proteins into or across the cell membrane. The translocation channel is formed from a conserved trimeric membrane protein complex, called the Sec61/SecY complex. The twin-arginine translocation (Tat) pathway is another protein transport system that transports folded proteins in bacteria, archaea, and chloroplasts. Many Tat systems comprise three functionally different membrane proteins, TatA, TatB, and TatC, but TatA and TatE seem to have overlapping functions, with TatA having by far the more important role.

## Genes
* SOTONIA3_00544: preprotein translocase subunit SecY [K03076]
* SOTONIA3_00332: preprotein translocase subunit SecE [K03073]
* SOTONIA3_00370: preprotein translocase subunit SecG [K03075]
* SOTONIA3_00475: bifunctional preprotein translocase subunit SecD/SecF [K12257]
* SOTONIA3_00793: preprotein translocase subunit YajC [K03210]
* SOTONIA3_00262: putative inner membrane protein translocase component YidC [K03217]
* SOTONIA3_00748: preprotein translocase subunit SecA [K03070; EC 7.4.2.8]
* SOTONIA3_00027: signal recognition particle protein [K03106; EC 3.6.5.4]
* SOTONIA3_00879: signal recognition particle-docking protein FtsY [K03110]
* SOTONIA3_00022: signal peptidase I [K03100; EC 3.4.21.89]
* SOTONIA3_00429: lipoprotein signal peptidase [K03101; EC 3.4.23.36]
